One subsystem of HOT1A3_2OrMore_nogap_model_SEED_model (wosnat/HOT1A3-model), a genome-scale metabolic model of an organism or community that the file does not name: 6 reactions and 7 genes.
The model file names no subsystems; reactions are grouped by the subsystem or pathway that their identifiers have in BiGG, VMH, KEGG or MetaCyc, so a group may be only a fragment of its pathway.

reaction | equation | compartment | EC | gene rule | PMID
rxn45425_c0 | S-Adenosyl-L-methionine + GTP + A(H2) <=> L-Methionine + H+ + 5'-Deoxyadenosine + an oxidized electron carrier + (8S)-3',8-cyclo-7,8-dihydroguanosine 5'-triphosphate | cytosol_0 | 4.1.99.22 | ACZ81_RS06750 | -
rxn45996_c0 | H2O + (8S)-3',8-cyclo-7,8-dihydroguanosine 5'-triphosphate <=> PPi + 8-amino-2,12,12-trihydroxy-4,4a,5a,6,9,10,11,11a,12,12a-decahydro-[1,3,2]dioxaphosphinino[4',5':5,6]pyrano[3,2-g]pteridine 2-oxide | cytosol_0 | 4.6.1.17 | ACZ81_RS11355 | -
rxn41896_c0 | H2O + 8-amino-2,12,12-trihydroxy-4,4a,5a,6,9,10,11,11a,12,12a-decahydro-[1,3,2]dioxaphosphinino[4',5':5,6]pyrano[3,2-g]pteridine 2-oxide + 2 Thiocarboxylated-MPT-synthases <=> 4 H+ + Molybdopterin + 2 C-terminal Gly-Gly residue | cytosol_0 | 2.8.1.12 | ACZ81_RS11345 | -
ATP:molybdopterin adenylyltransferase | ATP + Molybdopterin <=> PPi + 5'-O-{[({[(5aR,8R,9aR)-2-amino-4-oxo-6-sulfanyl-7-sulfido-3,5,5a,8,9a,10-hexahydro-4H-pyrano[3,2-g]pteridin-8-yl]methoxy}phosphinato)oxy]phosphinato}adenosine | cytosol_0 | 2.7.7.75 | ACZ81_RS11360 | -
adenylyl molybdopterin molybdate molybdate transferase AMP forming | H+ + Molybdate + 5'-O-{[({[(5aR,8R,9aR)-2-amino-4-oxo-6-sulfanyl-7-sulfido-3,5,5a,8,9a,10-hexahydro-4H-pyrano[3,2-g]pteridin-8-yl]methoxy}phosphinato)oxy]phosphinato}adenosine => H2O + AMP + Mo-molybdopterin | cytosol_0 | 2.10.1.1 | ACZ81_RS10885 | -
IscS | L-Cysteine + -Cys- <=> L-Alanine + 3-disulfanylalanine residue | cytosol_0 | 2.8.1.7 | ACZ81_RS13515 or ACZ81_RS13535 | -

Subsystem: molybdenum cofactor biosynthesis